ST32133_grampos_2022gapclosed (jeremymchacon/comets_protocols): Other Amino Acid Metabolism
Organism: an organism or community that the file does not name
4 reactions and 6 genes.
The model file names no subsystems; reactions are grouped by the subsystem or pathway that their identifiers have in BiGG, VMH, KEGG or MetaCyc, so a group may be only a fragment of its pathway.

1. Amidase (AMID4), EC 3.5.1.4
   H2O + Acetamide → Acetate + Ammonium  (cytosol)
   Genes: ST2676248215

2. Choline dehydrogenase (CHOLD), EC 1.1.1.1
   Choline + NAD+ → Betaine aldehyde + H+ + NADH  (cytosol)
   Genes: G_ST2676248412 or ST2676248592 or ST2676256460

3. D amino acid oxidase (DALAOX), EC 1.4.3.3
   D-Alanine + H2O + O2 → Hydrogen peroxide + Ammonium + Pyruvate  (cytosol)
   Genes: G_ST2676255059 or ST2676255254

4. NH4OH dissociation (NH4OHDs)
   H+ + Ammonium hydroxide ⇌ H2O + Ammonium  (cytosol)

Genes: ST2676248215, G_ST2676248412, ST2676248592, ST2676256460, G_ST2676255059, ST2676255254